AGORA2 Bacillus cereus F: Fatty acid biosynthesis
Organism: Bacillus cereus F
3 reactions and 2 genes.

1. 3-Hydroxy-OPC4-CoA :NAD+ Oxidoreductase
   3-Hydroxy-OPC4-CoA + NAD+ <-> 3-Oxo-OPC4-CoA + H+ + NADH  (cytosol)
   Genes: MW1_RS25130 or WP_016718844.1

2. 3-Hydroxy-OPC6-CoA:NAD+ Oxidoreductase
   3-Hydroxy-OPC6-CoA + NAD+ <-> 3-Oxo-OPC6-CoA + H+ + NADH  (cytosol)
   Genes: WP_016718844.1 or MW1_RS25130

3. 3-Hydroxy-OPC8-CoA:NAD+ Oxidoreductase
   3-Hydroxy-OPC8-CoA + NAD+ <-> 3-Oxo-OPC8-CoA + H+ + NADH  (cytosol)
   Genes: MW1_RS25130 or WP_016718844.1